AGORA2 Bacillus cereus MC118: Transport, extracellular (part 2 of 2)
Organism: Bacillus cereus MC118
184 reactions and 241 genes.

- ATP [cytosol] + Glycyl-L-glutamate [extracellular space] + Water [cytosol] -> ADP [cytosol] + Glycyl-L-glutamate [cytosol] + proton [cytosol] + hydrogenphosphate [cytosol]. Glycyl-L-glutamate transport via ABC system, encoded by (II1_RS15720 or II1_RS26230 or II1_RS11570 or II1_RS20910) or (II1_RS26220 or II1_RS20900 or II1_RS01435 or II1_RS15730 or II1_RS11560 or II1_RS11070 or II1_RS15330) or (II1_RS11565 or II1_RS15725 or II1_RS26225 or II1_RS20905) or (II1_RS05055 or II1_RS15685 or II1_RS26205 or II1_RS06500 or II1_RS21850 or II1_RS17630 or II1_RS21855 or II1_RS21860 or II1_RS20920 or II1_RS10880 or II1_RS15690 or II1_RS20890 or II1_RS11550 or II1_RS26210 or II1_RS15715 or II1_RS27280).
- Glycylleucine [extracellular space] + proton [extracellular space] -> Glycylleucine [cytosol] + proton [cytosol]. Transport of Glycylleucine by the Apical Pept1 Amino Acid Transporters, encoded by (II1_RS15720 or II1_RS26230 or II1_RS11570 or II1_RS20910) or (II1_RS15330 or II1_RS11070 or II1_RS15730 or II1_RS11560 or II1_RS01435 or II1_RS26220 or II1_RS20900) or (II1_RS20905 or II1_RS26225 or II1_RS11565 or II1_RS15725) or (II1_RS15715 or II1_RS27280 or II1_RS26210 or II1_RS11550 or II1_RS20890 or II1_RS15690 or II1_RS10880 or II1_RS20920 or II1_RS21860 or II1_RS21855 or II1_RS17630 or II1_RS21850 or II1_RS06500 or II1_RS26205 or II1_RS15685 or II1_RS05055).
- ATP [cytosol] + Glycyl-L-methionine [extracellular space] + Water [cytosol] -> ADP [cytosol] + Glycyl-L-methionine [cytosol] + proton [cytosol] + hydrogenphosphate [cytosol]. Glycyl-L-methionine transport via ABC system, encoded by (II1_RS20910 or II1_RS15720 or II1_RS26230 or II1_RS11570) or (II1_RS01435 or II1_RS20900 or II1_RS26220 or II1_RS15330 or II1_RS11070 or II1_RS15730 or II1_RS11560) or (II1_RS11565 or II1_RS15725 or II1_RS26225 or II1_RS20905) or (II1_RS21855 or II1_RS21860 or II1_RS21850 or II1_RS17630 or II1_RS26205 or II1_RS06500 or II1_RS15685 or II1_RS05055 or II1_RS26210 or II1_RS27280 or II1_RS15715 or II1_RS20890 or II1_RS11550 or II1_RS15690 or II1_RS10880 or II1_RS20920).
- ATP [cytosol] + Glycylphenylalanine [extracellular space] + Water [cytosol] -> ADP [cytosol] + Glycylphenylalanine [cytosol] + proton [cytosol] + hydrogenphosphate [cytosol]. Glycyl-L-phenylalanine transport via ABC system, encoded by (II1_RS15720 or II1_RS26230 or II1_RS11570 or II1_RS20910) or (II1_RS20900 or II1_RS26220 or II1_RS01435 or II1_RS15730 or II1_RS11560 or II1_RS15330 or II1_RS11070) or (II1_RS11565 or II1_RS15725 or II1_RS20905 or II1_RS26225) or (II1_RS05055 or II1_RS15685 or II1_RS26205 or II1_RS06500 or II1_RS21850 or II1_RS17630 or II1_RS21855 or II1_RS21860 or II1_RS10880 or II1_RS20920 or II1_RS15690 or II1_RS20890 or II1_RS11550 or II1_RS26210 or II1_RS15715 or II1_RS27280).
- ATP [cytosol] + Glycylproline [extracellular space] + Water [cytosol] -> ADP [cytosol] + Glycylproline [cytosol] + proton [cytosol] + hydrogenphosphate [cytosol]. Glycyl-L-proline transport via ABC system, encoded by (II1_RS20910 or II1_RS26230 or II1_RS15720 or II1_RS11570) or (II1_RS15330 or II1_RS11070 or II1_RS15730 or II1_RS11560 or II1_RS01435 or II1_RS20900 or II1_RS26220) or (II1_RS11565 or II1_RS15725 or II1_RS26225 or II1_RS20905) or (II1_RS15715 or II1_RS27280 or II1_RS26210 or II1_RS11550 or II1_RS20890 or II1_RS15690 or II1_RS20920 or II1_RS10880 or II1_RS21855 or II1_RS21860 or II1_RS17630 or II1_RS21850 or II1_RS06500 or II1_RS26205 or II1_RS15685 or II1_RS05055).
- ATP [cytosol] + Glycyl-L-tyrosine [extracellular space] + Water [cytosol] -> ADP [cytosol] + Glycyl-L-tyrosine [cytosol] + proton [cytosol] + hydrogenphosphate [cytosol]. Glycyl-L-tyrosine transport via ABC system, encoded by (II1_RS20910 or II1_RS26230 or II1_RS15720 or II1_RS11570) or (II1_RS11070 or II1_RS15330 or II1_RS15730 or II1_RS11560 or II1_RS01435 or II1_RS20900 or II1_RS26220) or (II1_RS15725 or II1_RS11565 or II1_RS20905 or II1_RS26225) or (II1_RS21855 or II1_RS21860 or II1_RS17630 or II1_RS21850 or II1_RS06500 or II1_RS26205 or II1_RS15685 or II1_RS05055 or II1_RS27280 or II1_RS15715 or II1_RS26210 or II1_RS11550 or II1_RS20890 or II1_RS15690 or II1_RS10880 or II1_RS20920).
- Glycine [extracellular space] + proton [extracellular space] <-> Glycine [cytosol] + proton [cytosol]. Glycine Reversible Transport via Proton Symport, encoded by 1053218.3.882_7.peg.
- Water [extracellular space] <-> Water [cytosol]. H2O Transport via Diffusion, no gene assigned.
- Hydrogen sulfide [extracellular space] <-> Hydrogen sulfide [cytosol]. h2s transport (diffusion), no gene assigned.
- ATP [cytosol] + Water [cytosol] + Protoheme [extracellular space] -> ADP [cytosol] + proton [cytosol] + Protoheme [cytosol] + hydrogenphosphate [cytosol]. Heme transport via ABC system (EC 3.6.3.41), no gene assigned.
- ATP [cytosol] + Water [cytosol] + Hg2+ [cytosol] -> ADP [cytosol] + proton [cytosol] + Hg2+ [extracellular space] + hydrogenphosphate [cytosol]. Mercury (Hg+2) ABC transporter, encoded by II1_RS08345 or II1_RS01460 or II1_RS17385.
- proton [extracellular space] + L-histidine [extracellular space] <-> proton [cytosol] + L-histidine [cytosol]. L-histidine reversible transport via proton symport, no gene assigned.
- Hypoxanthine [extracellular space] <-> Hypoxanthine [cytosol]. Hypoxanthine Transport, encoded by II1_RS19510 or II1_RS18520.
- ATP [cytosol] + Water [cytosol] + L-isoleucine [extracellular space] -> ADP [cytosol] + proton [cytosol] + L-isoleucine [cytosol] + hydrogenphosphate [cytosol]. L-isoleucine transport via ABC system, encoded by 1053218.3.2467_22.peg or 1053218.3.2468_25.peg or 1053218.3.2469_24.peg or 1053218.3.2470_23.peg or 1053218.3.2471_26.peg.
- proton [extracellular space] + L-isoleucine [extracellular space] <-> proton [cytosol] + L-isoleucine [cytosol]. L-isoleucine reversible transport via proton symport, encoded by II1_RS11770 or II1_RS09475 or II1_RS02935 or II1_RS15950 or II1_RS28155 or II1_RS19530 or II1_RS11065.
- L-isoleucine [extracellular space] + Sodium [extracellular space] -> L-isoleucine [cytosol] + Sodium [cytosol]. Transport of L-Isoleucine  via Sodium Symport, encoded by 1053218.3.2445_27.peg or 1053218.3.2781_27.peg or 1053218.3.2935_27.peg or 1053218.3.3561_27.peg or 1053218.3.5400_27.peg or 1053218.3.885_27.peg.
- Isoniazid [extracellular space] <-> Isoniazid [cytosol]. Isoniazid permease, no gene assigned.
- ATP [cytosol] + Water [cytosol] + L-leucine [extracellular space] -> ADP [cytosol] + proton [cytosol] + L-leucine [cytosol] + hydrogenphosphate [cytosol]. L-leucine transport via ABC system, encoded by 1053218.3.2467_22.peg or 1053218.3.2468_25.peg or 1053218.3.2469_24.peg or 1053218.3.2470_23.peg or 1053218.3.2471_26.peg.
- proton [extracellular space] + L-leucine [extracellular space] <-> proton [cytosol] + L-leucine [cytosol]. L-leucine reversible transport via proton symport, encoded by II1_RS19530 or II1_RS11065 or II1_RS28155 or II1_RS15950 or II1_RS02935 or II1_RS09475 or II1_RS11770.
- L-leucine [extracellular space] + Sodium [extracellular space] -> L-leucine [cytosol] + Sodium [cytosol]. Transport of L-Leucine via Sodium Symport, encoded by 1053218.3.2445_27.peg or 1053218.3.2781_27.peg or 1053218.3.2935_27.peg or 1053218.3.3561_27.peg or 1053218.3.5400_27.peg or 1053218.3.885_27.peg.
- proton [extracellular space] + L-lysine [cytosol] -> proton [cytosol] + L-lysine [extracellular space]. L-lysine transport out via proton antiport (cytoplasm to extracellular), encoded by II1_RS22325 or II1_RS26640 or II1_RS25440.
- proton [extracellular space] + L-lactate [extracellular space] <-> proton [cytosol] + L-lactate [cytosol]. L-Lactate Reversible Transport via Proton Symport, encoded by WP_002159323.1 or II1_RS19885 or II1_RS10150 or II1_RS12510 or WP_002159845.1.
- ATP [cytosol] + Water [cytosol] + Maltohexaose [extracellular space] -> ADP [cytosol] + proton [cytosol] + Maltohexaose [cytosol] + hydrogenphosphate [cytosol]. maltohexaose transport via ABC system, encoded by II1_RS17065 or II1_RS17070 or II1_RS17045 or II1_RS17060.
- ATP [cytosol] + Water [cytosol] + maltotriose [extracellular space] -> ADP [cytosol] + proton [cytosol] + maltotriose [cytosol] + hydrogenphosphate [cytosol]. Maltotriose transport via ABC system (EC 3.6.3), encoded by II1_RS17070 and II1_RS17045 and II1_RS17065 and II1_RS17060.
- ATP [cytosol] + Water [cytosol] + Maltose [extracellular space] -> ADP [cytosol] + proton [cytosol] + Maltose [cytosol] + hydrogenphosphate [cytosol]. maltose transport via ABC system (EC 3.6.3.19), encoded by II1_RS17045 or II1_RS24160 or (II1_RS17060 and II1_RS17065 and II1_RS17070).
- Maltose [extracellular space] + Phosphoenolpyruvate [cytosol] -> Maltose 6-phosphate [cytosol] + Pyruvate [cytosol]. maltose transport via PEP:Pyr PTS, encoded by II1_RS05265 and II1_RS05265 and unknown gene and II1_RS16880.
- D-Mannose [extracellular space] + Phosphoenolpyruvate [cytosol] -> D-Mannose 6-phosphate [cytosol] + Pyruvate [cytosol]. D-mannose transport via PEP:Pyr PTS, encoded by II1_RS16880 and unknown genes.
- methanol [extracellular space] <-> methanol [cytosol]. Methanol Diffusion, no gene assigned.
- ATP [cytosol] + Water [cytosol] + L-methionyl-L-alanine [extracellular space] -> ADP [cytosol] + proton [cytosol] + L-methionyl-L-alanine [cytosol] + hydrogenphosphate [cytosol]. L-methionyl-L-alanine transport via ABC system, encoded by (II1_RS11570 or II1_RS15720 or II1_RS26230 or II1_RS20910) or (II1_RS01435 or II1_RS20900 or II1_RS26220 or II1_RS15330 or II1_RS11070 or II1_RS15730 or II1_RS11560) or (II1_RS26225 or II1_RS20905 or II1_RS11565 or II1_RS15725) or (II1_RS11550 or II1_RS20890 or II1_RS27280 or II1_RS15715 or II1_RS26210 or II1_RS10880 or II1_RS20920 or II1_RS15690 or II1_RS06500 or II1_RS26205 or II1_RS17630 or II1_RS21850 or II1_RS21860 or II1_RS21855 or II1_RS05055 or II1_RS15685).
- ATP [cytosol] + Water [cytosol] + D-Methionine [extracellular space] -> ADP [cytosol] + proton [cytosol] + D-Methionine [cytosol] + hydrogenphosphate [cytosol]. D-methionine transport via ABC system, encoded by (II1_RS20220 or II1_RS13565 or II1_RS15795) and unknown gene and (II1_RS13575 or II1_RS15785 or WP_002159995.1 or II1_RS20225 or II1_RS13570 or WP_002063568.1 or WP_002159994.1).
- ATP [cytosol] + Water [cytosol] + L-Methionine Sulfoxide [extracellular space] -> ADP [cytosol] + proton [cytosol] + L-Methionine Sulfoxide [cytosol] + hydrogenphosphate [cytosol]. L-methionine S-oxide transport via ABC system, encoded by (II1_RS15795 or II1_RS20220 or II1_RS13565) and unknown gene and (WP_002063568.1 or II1_RS13570 or WP_002159994.1 or II1_RS13575 or II1_RS15785 or II1_RS20225 or WP_002159995.1).
- ATP [cytosol] + Water [cytosol] + L-methionine-R-sulfoxide [extracellular space] -> ADP [cytosol] + proton [cytosol] + L-methionine-R-sulfoxide [cytosol] + hydrogenphosphate [cytosol]. L-methionine R-oxide transport via ABC system, encoded by unknown gene and (II1_RS15795 or II1_RS20220 or II1_RS13565) and (WP_002159994.1 or WP_002063568.1 or II1_RS13570 or WP_002159995.1 or II1_RS20225 or II1_RS15785 or II1_RS13575).
- ATP [cytosol] + Water [cytosol] + L-methionine [extracellular space] -> ADP [cytosol] + proton [cytosol] + L-methionine [cytosol] + hydrogenphosphate [cytosol]. L-methionine transport via ABC system, encoded by 1053218.3.3529_25.peg or 1053218.3.3530_23.peg or 1053218.3.3531_24.peg or 1053218.3.4011_26.peg or 1053218.3.4012_27.peg or 1053218.3.4013_28.peg or 1053218.3.4101_23.peg or 1053218.3.4102_24.peg or 1053218.3.4103_25.peg or 1053218.3.633_23.peg or 1053218.3.634_24.peg or 1053218.3.635_25.peg or 1053218.3.636_25.peg.
- proton [extracellular space] + L-methionine [extracellular space] <-> proton [cytosol] + L-methionine [cytosol]. L-methionine reversible transport via proton symport, encoded by 1053218.3.2942.peg.
- Menaquinone 8 [cytosol] <-> Menaquinone 8 [extracellular space]. Menaquinone Secretion/ Uptake (Menaquinone 8), no gene assigned.
- D-Mannitol [extracellular space] + Phosphoenolpyruvate [cytosol] -> D-Mannitol 1-phosphate [cytosol] + Pyruvate [cytosol]. mannitol transport via PEP:Pyr PTS, encoded by unknown genes and II1_RS16880.
- proton [extracellular space] + Mn2+ [extracellular space] -> proton [cytosol] + Mn2+ [cytosol]. manganese transport in via proton symport, encoded by II1_RS27360.
- ATP [cytosol] + Water [cytosol] + Molybdate [extracellular space] -> ADP [cytosol] + proton [cytosol] + Molybdate [cytosol] + hydrogenphosphate [cytosol]. molybdate transport via ABC system (EC 3.6.3.29), encoded by II1_RS15655.
- Menaquinone 7 [cytosol] -> Menaquinone 7 [extracellular space]. Menaquinone 7 secretion, no gene assigned.
- Nicotinate [extracellular space] -> Nicotinate [cytosol]. Uptake of Nicotinic Acid, encoded by 1053218.3.2700.peg.
- proton [extracellular space] + Sodium [cytosol] <-> proton [cytosol] + Sodium [extracellular space]. Sodium Proton Antiporter (H:Na Is 1:1), encoded by (II1_RS13310 or II1_RS22910 or II1_RS10995) or II1_RS19485 or (II1_RS19485 and (II1_RS05415 or WP_002113566.1 or WP_002160581.1 or WP_002158435.1)).
- Ammonium [extracellular space] <-> Ammonium [cytosol]. Transport of Ammonium ion (EC 3.2.1.18), no gene assigned.
- proton [extracellular space] + Nitrate [extracellular space] -> proton [cytosol] + Nitrate [cytosol]. nitrate transport in via proton symport, encoded by II1_RS18110.
- Nitrite [cytosol] + Nitrate [extracellular space] -> Nitrite [extracellular space] + Nitrate [cytosol]. nitrate transport in via nitrite antiport, encoded by 1053218.3.3815_9.peg.
- O2 [extracellular space] -> O2 [cytosol]. O2 transport in via diffusion, no gene assigned.
- proton [extracellular space] + octadecanoate (n-C18:0) [extracellular space] -> proton [cytosol] + octadecanoate (n-C18:0) [cytosol]. Octadecanoate transport via proton symport, no gene assigned.
- octadecanoate (n-C18:0) [extracellular space] <-> octadecanoate (n-C18:0) [cytosol]. Fatty Acid Transport via Diffusion, no gene assigned.
- proton [extracellular space] + Orotate [extracellular space] -> proton [cytosol] + Orotate [cytosol]. Orotate Transporter, no gene assigned.
- oxalate(2-) [cytosol] -> oxalate(2-) [extracellular space]. Oxalate secretion by diffusion, no gene assigned.
- ATP [cytosol] + Water [cytosol] + Lead [cytosol] -> ADP [cytosol] + proton [cytosol] + Lead [extracellular space] + hydrogenphosphate [cytosol]. Lead (Pb+2) ABC transporter, encoded by II1_RS01460 or II1_RS08345 or II1_RS17385.
- Pimelate [extracellular space] <-> Pimelate [cytosol]. pimelate transport via diffusion, reversible, no gene assigned.
- ATP [cytosol] + Water [cytosol] + hydrogenphosphate [extracellular space] -> ADP [cytosol] + proton [cytosol] + 2 hydrogenphosphate [cytosol]. phosphate transport via ABC system (EC 3.6.3.27), encoded by (II1_RS00520 or II1_RS19405) and II1_RS00505 and (II1_RS00515 or II1_RS19400) and (II1_RS00510 or II1_RS19395).
- proton [extracellular space] + hydrogenphosphate [extracellular space] -> proton [cytosol] + hydrogenphosphate [cytosol]. PIt6b irreversible, encoded by II1_RS11715.
- 3 Sodium [extracellular space] + hydrogenphosphate [extracellular space] -> 3 Sodium [cytosol] + hydrogenphosphate [cytosol]. PIt7ir, encoded by II1_RS24230.
- Sodium [extracellular space] + (R)-Pantothenate [extracellular space] -> Sodium [cytosol] + (R)-Pantothenate [cytosol]. Pantothenate sodium symporter, encoded by 1053218.3.1069_1.peg or 1053218.3.3079_1.peg.
- proton [cytosol] + Diphosphate [cytosol] -> proton [extracellular space] + Diphosphate [extracellular space]. Diphosphate export via proton symport, encoded by II1_RS11715.
- L-proline [extracellular space] <-> L-proline [cytosol]. Transport of Proline via Pat4, encoded by II1_RS24030.
- proton [extracellular space] + L-proline [extracellular space] -> proton [cytosol] + L-proline [cytosol]. L proline transport in via proton symport, encoded by II1_RS24030.
- Sodium [extracellular space] + L-proline [extracellular space] -> Sodium [cytosol] + L-proline [cytosol]. Na+/Proline-L Symporter, encoded by II1_RS12460.
- ATP [cytosol] + Water [cytosol] + Putrescine [extracellular space] -> ADP [cytosol] + proton [cytosol] + hydrogenphosphate [cytosol] + Putrescine [cytosol]. Putrescine-ABC transport (EC 3.6.3.31), encoded by unknown genes and II1_RS07640 and II1_RS07645 and II1_RS07650 and II1_RS07655 and unknown gene.
- proton [extracellular space] + Riboflavin [extracellular space] <-> proton [cytosol] + Riboflavin [cytosol]. riboflavin transport in via proton symport reversible, encoded by II1_RS12230.
- ATP [cytosol] + Water [cytosol] + Riboflavin [extracellular space] -> ADP [cytosol] + proton [cytosol] + hydrogenphosphate [cytosol] + Riboflavin [cytosol]. Riboflavin Transport (ATP Dependent), encoded by 1053218.3.3033.peg.
- Phosphoenolpyruvate [cytosol] + Salicin [extracellular space] -> Pyruvate [cytosol] + Salicin 6-phosphate [cytosol]. salicin transport via PEP:Pyr PTS, encoded by unknown genes and II1_RS16880 and unknown genes.
- Phosphoenolpyruvate [cytosol] + D-glucitol [extracellular space] -> Pyruvate [cytosol] + D-Sorbitol 6-phosphate [cytosol]. D sorbitol transport via PEPPyr PTS, encoded by II1_RS16880 and unknown genes.
- proton [extracellular space] + sulfate [extracellular space] <-> proton [cytosol] + sulfate [cytosol]. sulfate transport in via proton symport, encoded by II1_RS19690 or II1_RS11430.
- ATP [cytosol] + Water [cytosol] + Spermidine [extracellular space] -> ADP [cytosol] + proton [cytosol] + hydrogenphosphate [cytosol] + Spermidine [cytosol]. spermidine transport via ABC system (EC 3.6.3.31), encoded by unknown genes and II1_RS07645 and II1_RS07640 and II1_RS07650 and II1_RS07655 and unknown gene.
- proton [extracellular space] + Succinate [extracellular space] <-> proton [cytosol] + Succinate [cytosol]. succinate transport via proton symport, no gene assigned.
- Phosphoenolpyruvate [cytosol] + Sucrose [extracellular space] -> Pyruvate [cytosol] + Sucrose 6-phosphate [cytosol]. sucrose transport via PEP:Pyr PTS (EC 2.7.1.69), encoded by unknown gene and II1_RS16880 and unknown genes.
- ATP [cytosol] + Water [cytosol] + sulfate [extracellular space] -> ADP [cytosol] + proton [cytosol] + hydrogenphosphate [cytosol] + sulfate [cytosol]. sulfate transport via ABC system (EC 3.6.3.25), encoded by II1_RS14805 and II1_RS14810 and II1_RS14800 and II1_RS14795.
- ATP [cytosol] + Water [cytosol] + Thiamin [extracellular space] -> ADP [cytosol] + proton [cytosol] + hydrogenphosphate [cytosol] + Thiamin [cytosol]. thiamine transport via ABC system, encoded by 1053218.3.1911_25.peg or 1053218.3.1912_23.peg or 1053218.3.1913_24.peg or 1053218.3.3870_25.peg or 1053218.3.3871_24.peg or 1053218.3.3872_23.peg or 1053218.3.4568_25.peg.
- proton [cytosol] + Thiamin [extracellular space] <-> proton [extracellular space] + Thiamin [cytosol]. Thiamine Transport in via Proton Antiport, no gene assigned.
- proton [extracellular space] + L-threonine [extracellular space] <-> proton [cytosol] + L-threonine [cytosol]. L-threonine reversible transport via proton symport, no gene assigned.
- Phosphoenolpyruvate [cytosol] + Trehalose [extracellular space] -> Pyruvate [cytosol] + alpha,alpha-Trehalose 6-phosphate [cytosol]. trehalose transport via PEP:Pyr PTS (EC 2.7.1.69), encoded by unknown gene and II1_RS19780 and II1_RS19780 and II1_RS16880.
- ATP [cytosol] + Water [cytosol] + thiosulfate(2-) [extracellular space] -> ADP [cytosol] + proton [cytosol] + hydrogenphosphate [cytosol] + thiosulfate(2-) [cytosol]. thiosulfate transport via ABC system (EC 3.6.3.25), encoded by II1_RS14795 or II1_RS14810.
- proton [extracellular space] + uracil [extracellular space] -> proton [cytosol] + uracil [cytosol]. uracil transport in via proton symport, encoded by WP_016100340.1 or II1_RS08770.
- ATP [cytosol] + Water [cytosol] + L-valine [extracellular space] -> ADP [cytosol] + proton [cytosol] + hydrogenphosphate [cytosol] + L-valine [cytosol]. L-valine transport via ABC system, encoded by 1053218.3.2467_22.peg or 1053218.3.2468_25.peg or 1053218.3.2469_24.peg or 1053218.3.2470_23.peg or 1053218.3.2471_26.peg.
- proton [extracellular space] + L-valine [extracellular space] <-> proton [cytosol] + L-valine [cytosol]. L-valine reversible transport via proton symport, encoded by II1_RS15950 or II1_RS02935 or II1_RS09475 or II1_RS11770 or II1_RS19530 or II1_RS11065 or II1_RS28155.
- Sodium [extracellular space] + L-valine [extracellular space] -> Sodium [cytosol] + L-valine [cytosol]. L-Valine Transport in via Sodium Symport, encoded by 1053218.3.2445_27.peg or 1053218.3.2781_27.peg or 1053218.3.2935_27.peg or 1053218.3.3561_27.peg or 1053218.3.5400_27.peg or 1053218.3.885_27.peg.
- proton [extracellular space] + Xanthine [extracellular space] -> proton [cytosol] + Xanthine [cytosol]. xanthine transport in via proton symport, encoded by 1053218.3.2677.peg or 1053218.3.5321.peg or 1053218.3.538.peg.
- L-glutamate [extracellular space] + Sodium [extracellular space] -> L-glutamate [cytosol] + Sodium [cytosol]. Major Facilitator (Mfs) Tcdb:2.A.18.6.3, encoded by II1_RS24900 or II1_RS10110.
- Chloride [extracellular space] <-> Chloride [cytosol]. Major Facilitator(MFS) TCDB:2.A.1.14.6, encoded by II1_RS10625 or WP_002159719.1.
- proton [extracellular space] + L-serine [extracellular space] -> proton [cytosol] + L-serine [cytosol]. Major Facilitator (Mfs) Tcdb:2.A.18.8.1, encoded by II1_RS19515 or (II1_RS26100 or II1_RS01935).
- L-serine [extracellular space] <-> L-serine [cytosol]. Major Facilitator (Mfs) Tcdb:2.A.1.44.1, encoded by 1053218.3.4933_12.peg or 1053218.3.5292_12.peg.
- 7-Aminoclonazepam [extracellular space] <-> 7-Aminoclonazepam [cytosol]. 7-Aminoclonazepam transport, reversible, hypothetical reaction, no gene assigned.
- 7-Amino Nitrozepam [extracellular space] <-> 7-Amino Nitrozepam [cytosol]. 7-Amino Nitrozepam transport, reversible, hypothetical reaction, no gene assigned.
- Chloramphenicol [extracellular space] <-> Chloramphenicol [cytosol]. Chloramphenicol transport, reversible, hypothetical reaction, no gene assigned.
- Clonazepam [extracellular space] <-> Clonazepam [cytosol]. Clonazepam transport, reversible, hypothetical reaction, no gene assigned.
- Nitrosochloramphenicol [extracellular space] <-> Nitrosochloramphenicol [cytosol]. Nitrosochloramphenicol transport, reversible, hypothetical reaction, no gene assigned.
- Nitrazepam, Benzalin, Neozepam [extracellular space] <-> Nitrazepam, Benzalin, Neozepam [cytosol]. Nitrazepam transport, reversible, hypothetical reaction, no gene assigned.
- ATP [cytosol] + Cu2+ [extracellular space] + Water [cytosol] -> ADP [cytosol] + Cu2+ [cytosol] + proton [cytosol] + hydrogenphosphate [cytosol]. Copper transport via ABC system (EC 3.6.3.4), encoded by II1_RS01460 or II1_RS08345 or II1_RS17385.
- ATP [cytosol] + Cu2+ [cytosol] + Water [cytosol] -> ADP [cytosol] + Cu2+ [extracellular space] + proton [cytosol] + hydrogenphosphate [cytosol]. Copper export via ATPase (EC 3.6.3, 3.6.3.4), encoded by II1_RS17385 or II1_RS08345 or II1_RS01460.
- ATP [cytosol] + Water [cytosol] + magnesium [extracellular space] -> ADP [cytosol] + proton [cytosol] + magnesium [cytosol] + hydrogenphosphate [cytosol]. magnesium transport via ABC system (EC 3.6.3.2), no gene assigned.
- magnesium [cytosol] <-> magnesium [extracellular space]. magnesium transport in/out via permease (no H+), encoded by (WP_002158536.1 or WP_002148556.1) or (II1_RS16700 or WP_002160605.1 or II1_RS15890).
- ATP [cytosol] + Water [cytosol] + D-ribose [cytosol] -> ADP [cytosol] + proton [cytosol] + hydrogenphosphate [cytosol] + D-ribose [extracellular space]. D-ribose transport out via ABC system, encoded by II1_RS19650 and II1_RS19645 and II1_RS19655 and II1_RS19640.
- ATP [cytosol] + Water [cytosol] + D-ribose [extracellular space] -> ADP [cytosol] + proton [cytosol] + hydrogenphosphate [cytosol] + D-ribose [cytosol]. D-ribose transport via ABC system (EC 3.6.3.17), encoded by II1_RS19645 and II1_RS19650 and II1_RS19640 and II1_RS19655.